Lactobacillus plantarum strain MPL16 (Tjmoutinho/Lactobacillus): genome-scale metabolic model of Lactiplantibacillus plantarum
File 1590.267.xml in the GitHub repository Tjmoutinho/Lactobacillus.

The model has 1110 reactions, 1144 metabolites and 659 genes. Metabolites by compartment: cytosol 1044, extracellular 100.
The model file names no subsystems; reactions are grouped by the subsystem or pathway that their identifiers have in BiGG, VMH, KEGG or MetaCyc, so a group may be only a fragment of its pathway.

Subsystems (reactions, genes):
- Reactions with no subsystem: 279, 239
- Transport: 110, 117
- Exchange and demand reactions: 101, 0
- Purine metabolism: 46, 39
- Pyrimidine metabolism: 43, 39
- Glycolysis / Gluconeogenesis: 21, 41
- Arginine and proline metabolism: 21, 20
- Glycine, serine and threonine metabolism: 21, 30
- Fatty acid biosynthesis: 18, 5
- Porphyrin and chlorophyll metabolism: 18, 6
- Cysteine and methionine metabolism: 17, 18
- Galactose metabolism: 16, 18
- Phenylalanine, tyrosine and tryptophan biosynthesis: 16, 13
- Histidine metabolism: 15, 15
- Alanine, aspartate and glutamate metabolism: 14, 20
- Pentose phosphate pathway: 14, 26
- Amino sugar and nucleotide sugar metabolism: 13, 13
- Folate biosynthesis: 12, 9
- Pentose and glucuronate interconversions: 11, 20
- Pantothenate and CoA biosynthesis: 11, 7
- One carbon pool by folate: 11, 7
- Glycerophospholipid metabolism: 10, 10
- Pyruvate metabolism: 10, 21
- Terpenoid backbone biosynthesis: 9, 11
- Starch and sucrose metabolism: 8, 13
- Propanoate metabolism: 8, 14
- Riboflavin metabolism: 8, 6
- Fructose and mannose metabolism: 8, 9
- Nicotinate and nicotinamide metabolism: 8, 9
- Peptidoglycan biosynthesis: 7, 4
- Streptomycin biosynthesis: 7, 8
- Lysine biosynthesis: 7, 4
- Vitamin B6 metabolism: 7, 5
- Glyoxylate and dicarboxylate metabolism: 7, 7
- Naphthalene degradation: 7, 5
- Thiamine metabolism: 7, 6
- Ubiquinone and other terpenoid-quinone biosynthesis: 7, 8
- Primary bile acid biosynthesis: 6, 4
- Anthocyanin biosynthesis: 6, 1
- Sphingolipid metabolism: 4, 3
- Atrazine degradation: 4, 3
- Steroid biosynthesis: 4, 1
- Retinol metabolism: 4, 5
- Carbon fixation in photosynthetic organisms: 4, 7
- Glutathione metabolism: 4, 4
- Tryptophan metabolism: 4, 3
- Methane metabolism: 3, 5
- Phenylalanine metabolism: 3, 4
- Citrate cycle (TCA cycle): 3, 2
- beta-Alanine metabolism: 3, 3
- Taurine and hypotaurine metabolism: 3, 7
- Geraniol degradation: 3, 1
- Lysine degradation: 3, 2
- Valine, leucine and isoleucine degradation: 3, 1
- superpathway of chorismate metabolism: 3, 2
- Drug metabolism - cytochrome P450: 3, 4
- Glycerolipid metabolism: 3, 7
- D-Glutamine and D-glutamate metabolism: 3, 3
- Limonene and pinene degradation: 2, 1
- Phosphonate and phosphinate metabolism: 2, 2
- Ascorbate and aldarate metabolism: 2, 2
- Inositol phosphate metabolism: 2, 1
- Arachidonic acid metabolism: 2, 1
- Ether lipid metabolism: 2, 1
- Polycyclic aromatic hydrocarbon degradation: 2, 1
- Chloroalkane and chloroalkene degradation: 2, 4
- Fatty Acid Degradation: 2, 4
- D-Alanine metabolism: 2, 2
- Carotenoid biosynthesis: 2, 2
- Glycosphingolipid biosynthesis - ganglio series: 2, 2
- Benzoate degradation: 2, 2
- Zeatin biosynthesis: 2, 1
- Drug metabolism - other enzymes: 2, 2
- Tyrosine metabolism: 2, 9
- Biosynthesis of siderophore group nonribosomal peptides: 1, 1
- S-adenosyl-L-methionine cycle I: 1, 1
- superpathway of purines degradation in plants: 1, 1
- homospermidine biosynthesis: 1, 1
- (aminomethyl)phosphonate degradation: 1, 1
- Tropane, piperidine and pyridine alkaloid biosynthesis: 1, 1
- iron reduction and absorption: 1, 1
- pyruvate fermentation to opines: 1, 1
- L-proline biosynthesis II (from arginine): 1, 2
- poly(ribitol phosphate) wall teichoic acid biosynthesis I (B. subtilis): 1, 1
- fructan biosynthesis: 1, 2
- glycerol degradation I: 1, 5
- citrate lyase activation: 1, 1
- Clavulanic acid biosynthesis: 1, 2
- Aminobenzoate degradation: 1, 1
- Synthesis and degradation of ketone bodies: 1, 1
- 1,3-propanediol biosynthesis (engineered): 1, 1
- Lipoic acid metabolism: 1, 2
- succinoglycan biosynthesis: 1, 2
- Flavone and flavonol biosynthesis: 1, 2
- Butanoate metabolism: 1, 2
- rubber biosynthesis: 1, 1
- Nitrogen metabolism: 1, 1
- sophoraflavanone G biosynthesis: 1, 1
- galactitol degradation: 1, 1
- glycerol degradation V: 1, 3
- heterolactic fermentation: 1, 2
- ATP biosynthesis: 1, 4
- Lipopolysaccharide biosynthesis: 1, 1
- superpathway of methylglyoxal degradation: 1, 2
- aerobic respiration I (cytochrome c): 1, 1
- dibenzothiophene desulfurization: 1, 3
- lactose degradation II: 1, 1
- Cyanoamino acid metabolism: 1, 1
- ophiobolin F biosynthesis: 1, 3
- Metabolism of xenobiotics by cytochrome P450: 1, 4
- L-methionine salvage from L-homocysteine: 1, 1
- L-lysine biosynthesis V: 1, 1
- Sesquiterpenoid and triterpenoid biosynthesis: 1, 1
- superpathway of cytosolic glycolysis (plants), pyruvate dehydrogenase and TCA cycle: 1, 1
- Styrene degradation: 1, 1
- C5-Branched dibasic acid metabolism: 1, 1
- sedoheptulose bisphosphate bypass: 1, 3
- pentose phosphate pathway (oxidative branch) I: 1, 1
- superpathway of pentose and pentitol degradation: 1, 1
- L-isoleucine degradation I: 1, 0
- enterobacterial common antigen biosynthesis: 1, 0
- L-leucine degradation I: 1, 0
- superpathway of ergosterol biosynthesis I: 1, 0

Biomass reaction GramPositiveBiomass auto biomass: 41.2914 ATP + 0.00793966 NAD + 0.00793966 NADP + 0.00793966 CoA + 0.00793966 FAD + 0.00793966 Pyridoxal phosphate + 0.00793966 S-Adenosyl-L-methionine + 0.261005 L-Glutamate + 0.00793966 Heme + 0.00793966 Mn2+ + 0.409331 Glycine + 0.00793966 Zn2+ + 0.267561 L-Alanine + 0.0424026 GTP + 0.323695 L-Lysine + 0.148326 L-Aspartate + 0.00793966 GSH + 0.00793966 Sulfate + 0.193398 L-Arginine + 0.0261242 CTP + 0.261005 L-Glutamine + 0.216753 L-Serine + 0.00793966 TPP + 0.00793966 Cu2+ + 0.113498 L-Methionine + 0.0282247 UTP + 0.00793966 Ca2+ + 0.0544956 L-Tryptophan + 0.176189 L-Phenylalanine + 41.257 H+ + 0.11104 L-Tyrosine + 0.056954 L-Cysteine + 0.00793966 Tetrahydrofolate + 0.00793966 Cl- + 0.34746 L-Leucine + 0.0151576 dATP + 0.00793966 Putrescine + 0.0819482 L-Histidine + 0.161028 L-Proline + 0.148326 L-Asparagine + 0.00793966 Co2+ + 0.307716 L-Valine + 0.186842 L-Threonine + 0.00793966 Calomide + 0.00793966 10-Formyltetrahydrofolate + 0.00793966 K+ + 0.00793966 Riboflavin + 0.0117176 dGTP + 0.00793966 Mg + 0.00793966 Spermidine + 0.270429 L-Isoleucine + 0.00793966 5-Methyltetrahydrofolate + 0.0117176 dCTP + 0.0151576 TTP + 0.00793966 Siroheme + 0.00180606 Bactoprenyl diphosphate + 0.00793966 Fe2+ + 0.00793966 fe3 + 0.00180606 tcam + 0.00793966 ACP + 0.00793966 2-Demethylmenaquinone 8 + 0.00793966 Menaquinone 8 + 0.00858713 phosphatidylethanolamine dioctadecanoyl + 0.00858713 Phosphatidylglycerol dioctadecanoyl + 0.00793966 Ubiquinone-8 + 0.00180606 Peptidoglycan polymer (n subunits) + 0.00180606 glycerol teichoic acid (n=45), linked, unsubstituted + 0.00180606 glycerol teichoic acid (n=45), linked, D-ala substituted + 0.00180606 glycerol teichoic acid (n=45), linked, glucose substituted + 0.00858713 Diisoheptadecanoylphosphatidylethanolamine + 0.00858713 Dianteisoheptadecanoylphosphatidylethanolamine + 0.00858713 Diisoheptadecanoylphosphatidylglycerol + 0.00858713 Dianteisoheptadecanoylphosphatidylglycerol + 0.00180606 Stearoyllipoteichoic acid (n=24), linked, unsubstituted + 0.00180606 Isoheptadecanoyllipoteichoic acid (n=24), linked, unsubstituted + 0.00180606 Anteisoheptadecanoyllipoteichoic acid (n=24), linked, unsubstituted + 0.00180606 Stearoyllipoteichoic acid (n=24), linked, glucose substituted + 0.00180606 Isoheptadecanoyllipoteichoic acid (n=24), linked, glucose substituted + 0.00180606 Anteisoheptadecanoyllipoteichoic acid (n=24), linked, glucose substituted + 0.00180606 Stearoyllipoteichoic acid (n=24), linked, N-acetyl-D-glucosamine + 0.00180606 Isoheptadecanoyllipoteichoic acid (n=24), linked, N-acetyl-D-glucosamine + 0.00180606 Anteisoheptadecanoyllipoteichoic acid (n=24), linked, N-acetyl-D-glucosamine + 0.00180606 Stearoyllipoteichoic acid (n=24), linked, D-alanine substituted + 0.00180606 Isoheptadecanoyllipoteichoic acid (n=24), linked, D-alanine substituted + 0.00180606 Anteisoheptadecanoyllipoteichoic acid (n=24), linked, D-alanine substituted + 0.00858713 Stearoylcardiolipin (B. subtilis) + 0.00858713 Isoheptadecanoylcardiolipin (B. subtilis) + 0.00858713 Anteisoheptadecanoylcardiolipin (B. subtilis) + Protein biosynthesis + DNA replication + RNA transcription => 45.354 H2O + 41.257 ADP + 41.2491 Phosphate + 0.184897 PPi + 0.00793966 Dimethylbenzimidazole + 0.00793966 Cobinamide + Biomass + 0.00793966 apo-ACP + 0.00722423 Peptidoglycan polymer (n-1 subunits)